Pantoea.dispersa_29_model (LanCong07/maize): Transport, Outer Membrane Porin
Organism: Pantoea dispersa
22 reactions.
The model file names no subsystems; reactions are grouped by the subsystem or pathway that their identifiers have in BiGG, VMH, KEGG or MetaCyc, so a group may be only a fragment of its pathway.

- CO2 [extracellular space] ⇌ CO2 [periplasm]. CO2 transport via diffusion (extracellular to periplasm), spontaneous (no gene).
- H2O [extracellular space] ⇌ H2O [periplasm]. H2O transport via diffusion (extracellular to periplasm), spontaneous (no gene).
Boundary reactions, extracellular space, both ways: L-alanine-D-glutamate-meso-2,6-diaminoheptanedioate-D-alanine; D-Alanyl-D-alanine; N-Acetyl-D-glucosamine(anhydrous)N-Acetylmuramic acid; Cys Gly; Chloramphenicol; L-Carnitine; Decanoate (n-C10:0); Doxorubicin; Formate; Fusidic acid; D-Glucose; L-Glutamate; Glycine betaine; Reduced glutathione; Hydrogen sulfide; Hexanoate (n-C6:0); Potassium; Octanoate (n-C8:0); L-Proline; Tetracycline.